A KEGG organism pathway
Organism: Helicobacter pylori F32 (Prokaryotes > Bacteria > Campylobacterota > Helicobacter)
Derived from the reference map by orthology, which does not show that the pathway is active here.

[Interactions and regulation (reference wiring, genes placed by orthology)]
  beta-Lactam antibiotics inhibits pbp-1a, pbp2, ftsI and hefB.

[Genes]
  hefB (HPF32_0581): membrane fusion protein of the hefABC efflux system HefB [K03585]
  pbp-1a (HPF32_0572): penicillin-binding protein 1A [K05366; EC 2.4.99.28, 3.4.16.4]
  pbp2 (HPF32_1471): penicillin-binding protein 2 [K05515; EC 3.4.16.4]
  ftsI (HPF32_1463): cell division protein [K03587; EC 3.4.16.4]

Name of this pathway: beta-Lactam resistance - Helicobacter pylori F32
KEGG pathway heq01501
Class: Human Diseases > Drug resistance: antimicrobial
